Streptomycin biosynthesis in Lacticaseibacillus rhamnosus
Subsystem of Lactobacillus rhamnosus strain 893_LRHA (Tjmoutinho/Lactobacillus), a genome-scale metabolic model of Lacticaseibacillus rhamnosus. It holds 5 reactions and 5 genes.
The model file names no subsystems; reactions are grouped by the subsystem or pathway that their identifiers have in BiGG, VMH, KEGG or MetaCyc, so a group may be only a fragment of its pathway.

1. dTDP-4-dehydro-6-deoxy-D-glucose 3,5-epimerase (rxn02000_c), EC 5.1.3.13
   dTDP-4-oxo-6-deoxy-D-glucose ⇌ dTDP-4-oxo-L-rhamnose  (cytosol)
   Genes: 47715__SBML_DOTqSBML_DOT__peg_._1439

2. 1D-myo-Inositol 3-phosphate phosphohydrolase (rxn00883_c), EC 3.1.3.25
   H2O + Inositol 3-phosphate → Phosphate + L-Inositol  (cytosol)
   Genes: 47715__SBML_DOTqSBML_DOT__peg_._1066

3. myo-Inositol:NAD+ 2-oxidoreductase (rxn00879_c), EC 1.1.1.18
   NAD + L-Inositol ⇌ NADH + H+ + 2-Inosose  (cytosol)
   Genes: 47715__SBML_DOTqSBML_DOT__peg_._2232

4. ATP:streptomycin 6-phosphotransferase (rxn01593_c), EC 2.7.1.72
   ATP + Streptomycin ⇌ ADP + Streptomycin 6-phosphate  (cytosol)
   Genes: 47715__SBML_DOTqSBML_DOT__peg_._1833

5. ATP:D-glucose 6-phosphotransferase (rxn00216_c), EC 2.7.1.1, 2.7.1.2
   ATP + D-Glucose ⇌ ADP + H+ + D-glucose-6-phosphate  (cytosol)
   Genes: 47715__SBML_DOTqSBML_DOT__peg_._621

Genes: 47715__SBML_DOTqSBML_DOT__peg_._1439, 47715__SBML_DOTqSBML_DOT__peg_._2232, 47715__SBML_DOTqSBML_DOT__peg_._1066, 47715__SBML_DOTqSBML_DOT__peg_._1833, 47715__SBML_DOTqSBML_DOT__peg_._621